Cardiolipin Biosynthesis CL(i-13:0/i-22:0/i-18:0/a-17:0) (SMP0060397, PW061347)

Organism: Homo sapiens
Category: Disease

Summary:
Cardiolipin (CL) is an important component of the inner mitochondrial membrane where it constitutes about 20% of the total lipid composition. It is essential for the optimal function of numerous enzymes that are involved in mitochondrial energy metabolism. (Wikipedia) Cardiolipin biosynthesis occurs mainly in the mitochondria, but there also exists an alternative synthesis route for CDP-diacylglycerol that takes place in the endoplasmic reticulum. This second route may supplement this pathway. All membrane-localized enzymes are coloured dark green in the image. First, dihydroxyacetone phosphate (or glycerone phosphate) from glycolysis is used by the cytosolic enzyme glycerol-3-phosphate dehydrogenase [NAD(+)] to synthesize sn-glycerol 3-phosphate. Second, the mitochondrial outer membrane enzyme glycerol-3-phosphate acyltransferase esterifies an acyl-group to the sn-1 position of sn-glycerol 3-phosphate to form 1-acyl-sn-glycerol 3-phosphate (lysophosphatidic acid or LPA). Third, the enzyme 1-acyl-sn-glycerol-3-phosphate acyltransferase converts LPA into phosphatidic acid (PA or 1,2-diacyl-sn-glycerol 3-phosphate) by esterifying an acyl-group to the sn-2 position of the glycerol backbone. PA is then transferred to the inner mitochondrial membrane to continue cardiolipin synthesis. Fourth, magnesium-dependent phosphatidate cytidylyltransferase catalyzes the conversion of PA into CDP-diacylglycerol. Fifth, CDP-diacylglycerol--glycerol-3-phosphate 3-phosphatidyltransferase synthesizes phosphatidylglycerophosphate (PGP). Sixth, phosphatidylglycerophosphatase and protein-tyrosine phosphatase dephosphorylates PGP to form phosphatidylglycerol (PG). Last, cardiolipin synthase catalyzes the synthesis of cardiolipin by transferring a phosphatidyl group from a second CDP-diacylglycerol to PG. It requires a divalent metal cation cofactor. Newly synthesized cardiolipins undergo remodeling, a process carried out by the enzyme tafazzin. A mutated tafazzin gene disrupts this post-synthetic remodeling and causes Barth syndrome (BTHS), an X-linked human disease (PMID: 16973164). BTHS patients seem to lack acyl specificity and consequently, many potential cardiolipin species can exist (PMID: 16226238).

Steps:
1. NADH + Dihydroxyacetone phosphate + Hydrogen Ion => NAD + Glycerol 3-phosphate; catalyst: Glycerol-3-phosphate dehydrogenase [NAD(+)], cytoplasmic (GPD1)
2. Isotridecanoyl-CoA + Glycerol 3-phosphate => Coenzyme A + LPA(i-13:0/0:0); catalyst: Glycerol-3-phosphate acyltransferase 1, mitochondrial (GPAM)
3. LPA(i-13:0/0:0) + Isodocosanoyl-CoA => Coenzyme A + PA(i-13:0/i-22:0); catalyst: 1-acyl-sn-glycerol-3-phosphate acyltransferase epsilon (AGPAT5)
4. Cytidine triphosphate + PA(i-13:0/i-22:0) => CDP-DG(i-13:0/i-22:0) + Pyrophosphate; catalyst: Phosphatidate cytidylyltransferase 2 (CDS2); EC 2.7.7.41
5. CDP-DG(i-13:0/i-22:0) + Glycerol 3-phosphate => Cytidine monophosphate + PGP(i-13:0/i-22:0); catalyst: CDP-diacylglycerol--glycerol-3-phosphate 3-phosphatidyltransferase, mitochondrial (PGS1); EC 2.7.8.5
6. Water + PGP(i-13:0/i-22:0) => PG(i-13:0/i-22:0) + Phosphate; catalyst: Phosphatidylglycerophosphatase and protein-tyrosine phosphatase 1 (PTPMT1)
7. CDP-DG(i-18:0/a-17:0) + PG(i-13:0/i-22:0) => Cytidine monophosphate + CL(i-13:0/i-22:0/i-18:0/a-17:0); catalyst: Cardiolipin synthase (CRLS1)

Linked pathways:
Glycolysis via Dihydroxyacetone phosphate

Proteins:
Phosphatidate cytidylyltransferase 2 (CDS2, O95674); Cardiolipin synthase (CRLS1, Q9UJA2); CDP-diacylglycerol--glycerol-3-phosphate 3-phosphatidyltransferase, mitochondrial (PGS1, Q32NB8); Glycerol-3-phosphate acyltransferase 1, mitochondrial (GPAM, Q9HCL2); Glycerol-3-phosphate dehydrogenase [NAD(+)], cytoplasmic (GPD1, P21695); Phosphatidylglycerophosphatase and protein-tyrosine phosphatase 1 (PTPMT1, Q8WUK0); 1-acyl-sn-glycerol-3-phosphate acyltransferase epsilon (AGPAT5, Q9NUQ2)

Metabolites:
CDP-DG(i-13:0/i-22:0); CDP-DG(i-18:0/a-17:0); CL(i-13:0/i-22:0/i-18:0/a-17:0); Coenzyme A; Cytidine monophosphate; Cytidine triphosphate; Dihydroxyacetone phosphate; Glycerol 3-phosphate; Hydrogen Ion; Isodocosanoyl-CoA; Isotridecanoyl-CoA; LPA(i-13:0/0:0); NAD; NADH; PA(i-13:0/i-22:0); PG(i-13:0/i-22:0); PGP(i-13:0/i-22:0); Phosphate; Pyrophosphate; Water

References:
PMID 16678169, PMID 21173190, PMID 22409430, PMID 18238778, PMID 16460752, PMID 24549054, PMID 7772607, PMID 14702039, PMID 17974005